iGC535_modified_cobra (hicsail/COMETS-web): Cofactor and Prosthetic Group Biosynthesis
Organism: an organism or community that the file does not name
138 reactions and 119 genes.
The model file names no subsystems; reactions are grouped by the subsystem or pathway that their identifiers have in BiGG, VMH, KEGG or MetaCyc, so a group may be only a fragment of its pathway.

1. Adenosyl cobinamide phosphate guanyltransferase, EC 2.7.7.62
   Adenosyl cobinamide phosphate + GTP + H+ -> Adenosine-GDP-cobinamide + Diphosphate  (cytosol)

2. Adenosylcobalamin 5'-phosphate synthase, EC 2.7.8.26
   Adenosine-GDP-cobinamide + N1-(alpha-D-ribosyl)-5,6-dimethylbenzimidazole -> Adenosylcobalamin + GMP + H+  (cytosol)

3. Cob(I)alamin adenosyltransferase, EC 2.5.1.17
   ATP + H+ + Cob(I)alamin <-> Adenosylcobalamin + Inorganic triphosphate  (cytosol)
   Genes: ALW85_RS03325

4. Cobinamide adenyltransferase, EC 2.5.1.17
   ATP + H+ + Cobinamide <-> Inorganic triphosphate + Adenosyl cobinamide  (cytosol)
   Genes: ALW85_RS03325

5. 4-amino-4-deoxychorismate synthase, EC 2.6.1.85
   Chorismate + L-Glutamine -> 4-amino-4-deoxychorismate + L-Glutamate  (cytosol)
   Genes: G_ALW85_RS00085 and ALW85_RS11225

6. 4-aminobenzoate synthase, EC 4.1.3.38
   4-amino-4-deoxychorismate -> 4-Aminobenzoate + H+ + Pyruvate  (cytosol)
   Genes: ALW85_RS09575

7. 1-deoxy-D-xylulose 5-phosphate synthase, EC 2.2.1.7
   Glyceraldehyde 3-phosphate + H+ + Pyruvate -> CO2 + 1-deoxy-D-xylulose 5-phosphate  (cytosol)
   Genes: ALW85_RS06030

8. 1-deoxy-D-xylulose reductoisomerase, EC 1.1.1.267
   1-deoxy-D-xylulose 5-phosphate + H+ + Nicotinamide adenine dinucleotide phosphate - reduced -> 2-C-methyl-D-erythritol 4-phosphate + Nicotinamide adenine dinucleotide phosphate  (cytosol)
   Genes: ALW85_RS08910

9. 2-C-methyl-D-erythritol 4-phosphate cytidylyltransferase, EC 2.7.7.60
   2-C-methyl-D-erythritol 4-phosphate + CTP + H+ -> 4-(cytidine 5'-diphospho)-2-C-methyl-D-erythritol + Diphosphate  (cytosol)
   Genes: ALW85_RS07395

10. 4-(cytidine 5'-diphospho)-2-C-methyl-D-erythritol kinase, EC 2.7.1.148
   4-(cytidine 5'-diphospho)-2-C-methyl-D-erythritol + ATP -> 2-phospho-4-(cytidine 5'-diphospho)-2-C-methyl-D-erythritol + ADP + H+  (cytosol)
   Genes: G_ALW85_RS01035 and ALW85_RS01040 and ALW85_RS01045 and ALW85_RS01050 and ALW85_RS01055 and ALW85_RS01060 and ALW85_RS01065 and ALW85_RS01070 and ALW85_RS01075

11. 2-C-methyl-D-erythritol 2,4-cyclodiphosphate synthase, EC 4.6.1.12
   2-phospho-4-(cytidine 5'-diphospho)-2-C-methyl-D-erythritol -> 2-C-methyl-D-erythritol 2,4-cyclodiphosphate + CMP  (cytosol)
   Genes: ALW85_RS07340

12. 2C-methyl-D-erythritol 2,4 cyclodiphosphate dehydratase
   2-C-methyl-D-erythritol 2,4-cyclodiphosphate + Nicotinamide adenine dinucleotide - reduced -> 1-hydroxy-2-methyl-2-(E)-butenyl 4-diphosphate + H2O + Nicotinamide adenine dinucleotide  (cytosol)
   Genes: ALW85_RS00780

13. 1-hydroxy-2-methyl-2-(E)-butenyl 4-diphosphate reductase (dmpp), EC 1.17.1.2
   H+ + 1-hydroxy-2-methyl-2-(E)-butenyl 4-diphosphate + Nicotinamide adenine dinucleotide - reduced -> Dimethylallyl diphosphate + H2O + Nicotinamide adenine dinucleotide  (cytosol)
   Genes: ALW85_RS03400

14. Dimethylallyltranstransferase, EC 2.5.1.1
   Dimethylallyl diphosphate + Isopentenyl diphosphate -> Geranyl diphosphate + Diphosphate  (cytosol)
   Genes: ALW85_RS06025

15. Geranyltranstransferase, EC 2.5.1.10
   Geranyl diphosphate + Isopentenyl diphosphate -> Farnesyl diphosphate + Diphosphate  (cytosol)
   Genes: ALW85_RS06025

16. Octaprenyl pyrophosphate synthase, EC 2.5.1.90
   Farnesyl diphosphate + 5 Isopentenyl diphosphate -> All-trans-Octaprenyl diphosphate + 5 Diphosphate  (cytosol)
   Genes: ALW85_RS09965

17. Hydroxybenzoate octaprenyltransferase, EC 2.5.1.39
   All-trans-Octaprenyl diphosphate + 4-Hydroxybenzoate -> Diphosphate + 3-Octaprenyl-4-hydroxybenzoate  (cytosol)
   Genes: ALW85_RS09580

18. Octaprenyl-hydroxybenzoate decarboxylase, EC 4.1.1.98
   H+ + 3-Octaprenyl-4-hydroxybenzoate -> CO2 + 2-Octaprenylphenol  (cytosol)
   Genes: ALW85_RS09585

19. 2-Octaprenylphenol hydroxylase
   0.5 O2 + 2-Octaprenylphenol -> 2-Octaprenyl-6-hydroxyphenol  (cytosol)
   Genes: ALW85_RS09735

20. 2-octaprenyl-6-hydroxyphenol methylase, EC 2.1.1.222
   S-Adenosyl-L-methionine + 2-Octaprenyl-6-hydroxyphenol -> S-Adenosyl-L-homocysteine + H+ + 2-Octaprenyl-6-methoxyphenol  (cytosol)
   Genes: ALW85_RS13285

21. Undecaprenyl diphosphate synthase, EC 2.5.1, 2.5.1.31, 2.5.1.
   Farnesyl diphosphate + 8 Isopentenyl diphosphate -> 8 Diphosphate + Undecaprenyl diphosphate  (cytosol)
   Genes: ALW85_RS08920

22. 1-hydroxy-2-methyl-2-(E)-butenyl 4-diphosphate reductase (ipdp), EC 1.17.1.2
   H+ + 1-hydroxy-2-methyl-2-(E)-butenyl 4-diphosphate + Nicotinamide adenine dinucleotide - reduced -> H2O + Isopentenyl diphosphate + Nicotinamide adenine dinucleotide  (cytosol)
   Genes: ALW85_RS03400

23. Pyridoxine 5'-phosphate synthase
   1-deoxy-D-xylulose 5-phosphate + Nicotinamide adenine dinucleotide + O-Phospho-4-hydroxy-L-threonine -> CO2 + H+ + 2 H2O + Nicotinamide adenine dinucleotide - reduced + Phosphate + Pyridoxine 5'-phosphate  (cytosol)
   Genes: G_ALW85_RS12110 and ALW85_RS04615

24. (b'', b'MCOS', b'string', array([[3707764736],        [         2],        [         1],        [         1],        [         1],        [         1]], dtype=uint32)), EC 1.4.3.5
   O2 + Pyridoxine 5'-phosphate -> Pyridoxal 5'-phosphate + Hydrogen peroxide  (cytosol)
   Genes: ALW85_RS06370

25. D-alanine transaminase
   D-Alanine + Pyridoxal 5'-phosphate -> Pyruvate + Pyridoxamine 5'-phosphate  (cytosol)
   Genes: ALW85_RS07500

26. Alanine transaminase
   L-Alanine + Pyridoxal 5'-phosphate -> Pyruvate + Pyridoxamine 5'-phosphate  (cytosol)
   Genes: ALW85_RS07500

27. Thiazole phosphate synthesis
   ATP + 1-deoxy-D-xylulose 5-phosphate + H+ + Nicotinamide adenine dinucleotide phosphate - reduced + IscS with bound sulfur + Dehydroglycine -> 4-Methyl-5-(2-phosphoethyl)-thiazole + AMP + CO2 + 2 H2O + Nicotinamide adenine dinucleotide phosphate + Diphosphate + IscS sulfur acceptor protein  (cytosol)
   Genes: G_ALW85_RS00905 and ALW85_RS07455 and ALW85_RS12270

28. ISC Cysteine desulfuration
   L-Cysteine + IscS sulfur acceptor protein -> L-Alanine + IscS with bound sulfur  (cytosol)
   Genes: ALW85_RS00905

29. 8-amino-7-oxononanoate synthase, EC 2.3.1.47
   L-Alanine + Pimeloyl-[acyl-carrier protein] -> Acyl carrier protein + CO2 + 8-Amino-7-oxononanoate  (cytosol)
   Genes: ALW85_RS11995

30. 8-amino-7-oxononanoate synthase, EC 2.3.1.47
   L-Alanine + H+ + Pimeloyl-[acyl-carrier protein] <-> CO2 + Coenzyme A + 8-Amino-7-oxononanoate  (cytosol)
   Genes: ALW85_RS11995

31. Adenosylmethionine-8-amino-7-oxononanoate transaminase, EC 2.6.1.62
   S-Adenosyl-L-methionine + 8-Amino-7-oxononanoate <-> 7,8-Diaminononanoate + S-Adenosyl-4-methylthio-2-oxobutanoate  (cytosol)
   Genes: ALW85_RS00145

32. Dethiobiotin synthase, EC 6.3.3.3
   ATP + CO2 + 7,8-Diaminononanoate -> ADP + 3 H+ + Phosphate + Dethiobiotin  (cytosol)
   Genes: ALW85_RS11980

33. Biotin synthase
   S-Adenosyl-L-methionine + [2Fe-2S] iron-sulfur cluster + Dethiobiotin -> Biotin + 5'-Deoxyadenosine + H+ + L-Methionine + [2Fe-1S] desulfurated iron-sulfur cluster  (cytosol)
   Genes: ALW85_RS12000

34. SUF [2Fe-2S] regeneration
   ATP + H2O + [2Fe-1S] desulfurated iron-sulfur cluster + SufSE with bound sulfur + SufBCD scaffold complex -> ADP + 5 H+ + Phosphate + SufBCD with bound [2Fe-2S] cluster + SufSE sulfur acceptor complex  (cytosol)
   Genes: G_ALW85_RS07585 and ALW85_RS07580 and ALW85_RS07575 and ALW85_RS03020

35. SUF [2Fe-2S] Synthesis II
   ATP + 2 Fe2+ + H2O + Flavin adenine dinucleotide reduced + SufBCD with bound [2Fe-2S] cluster + 2 SufSE with bound sulfur -> ADP + Flavin adenine dinucleotide oxidized + 7 H+ + Phosphate + 2 SufSE sulfur acceptor complex + SufBCD with two bound [2Fe-2S] clusters  (cytosol)
   Genes: G_ALW85_RS03020 and ALW85_RS07585 and ALW85_RS07575 and ALW85_RS07580

36. SUF Cysteine desulfuration
   L-Cysteine + SufSE sulfur acceptor complex -> L-Alanine + SufSE with bound sulfur  (cytosol)
   Genes: G_ALW85_RS07570 and ALW85_RS07565

37. SUF [2Fe-2S] Synthesis
   ATP + 2 Fe2+ + H2O + Flavin adenine dinucleotide reduced + 2 SufSE with bound sulfur + SufBCD scaffold complex -> ADP + Flavin adenine dinucleotide oxidized + 7 H+ + Phosphate + SufBCD with bound [2Fe-2S] cluster + 2 SufSE sulfur acceptor complex  (cytosol)
   Genes: G_ALW85_RS03020 and ALW85_RS07585 and ALW85_RS07575 and ALW85_RS07580

38. SUF [2Fe-2S] Transfer
   4 H+ + SufBCD with bound [2Fe-2S] cluster -> [2Fe-2S] iron-sulfur cluster + SufBCD scaffold complex  (cytosol)
   Genes: G_ALW85_RS07590 and ALW85_RS07585 and ALW85_RS07580 and ALW85_RS07575

39. SUF [4Fe-4S] Reduction
   2 H+ + Flavin adenine dinucleotide reduced + SufBCD with two bound [2Fe-2S] clusters -> Flavin adenine dinucleotide oxidized + SufBCD with bound [4Fe-4S] cluster  (cytosol)
   Genes: G_ALW85_RS07585 and ALW85_RS07580 and ALW85_RS07575

40. SUF [4Fe-4S] Transfer
   4 H+ + SufBCD with bound [4Fe-4S] cluster -> [4Fe-4S] iron-sulfur cluster + SufBCD scaffold complex  (cytosol)
   Genes: G_ALW85_RS07590 and ALW85_RS07585 and ALW85_RS07580 and ALW85_RS07575

41. Lipoate synthase
   2 S-Adenosyl-L-methionine + H+ + Nicotinamide adenine dinucleotide + [4Fe-4S] iron-sulfur cluster + Octanoate (protein bound) -> 2 5'-Deoxyadenosine + 2 Fe2+ + 2 L-Methionine + Nicotinamide adenine dinucleotide - reduced + [2Fe-2S] iron-sulfur cluster + Lipoate (protein bound)  (cytosol)
   Genes: ALW85_RS07785

42. Ferrochelatase, EC 4.99.1.1
   Fe2+ + Protoporphyrin -> 2 H+ + Protoheme  (cytosol)
   Genes: ALW85_RS07720

43. Sirohydrochlorin ferrochelatase, EC 4.99.1.4
   Fe2+ + Sirohydrochlorin -> 3 H+ + Siroheme  (cytosol)
   Genes: ALW85_RS02810

44. Biotin synthase, EC 2.8.1.6
   S-Adenosyl-L-methionine + Dethiobiotin + Sulfur -> Biotin + 5'-Deoxyadenosine + H+ + L-Methionine  (cytosol)
   Genes: ALW85_RS12000

45. Thiamine-phosphate diphosphorylase, EC 2.5.1.3
   2-Methyl-4-amino-5-hydroxymethylpyrimidine diphosphate + 4-Methyl-5-(2-phosphoethyl)-thiazole + H+ -> Diphosphate + Thiamin monophosphate  (cytosol)
   Genes: ALW85_RS07455

46. Thiamine-phosphate kinase, EC 2.7.4.16
   ATP + Thiamin monophosphate -> ADP + Thiamine diphosphate  (cytosol)
   Genes: ALW85_RS13345

47. Thiazole phosphate synthesis
   ATP + L-Cysteine + 1-deoxy-D-xylulose 5-phosphate + L-Tyrosine -> 4-Methyl-5-(2-phosphoethyl)-thiazole + L-Alanine + AMP + CO2 + H+ + H2O + Diphosphate + 4-Hydroxy-benzyl alcohol  (cytosol)
   Genes: (G_ALW85_RS07570 or ALW85_RS00905) and ALW85_RS12270

48. Dihydropteroate synthase, EC 2.5.1.15
   2 Amino 4 hydroxy 6 hydroxymethyl 7 8 dihydropteridine diphosphate + 4-Aminobenzoate -> Dihydropteroate + Diphosphate  (cytosol)
   Genes: ALW85_RS02795

49. Dihydrofolate synthase, EC 6.3.2.12, 6.3.2.17
   ATP + Dihydropteroate + L-Glutamate -> ADP + 7,8-Dihydrofolate + H+ + Phosphate  (cytosol)
   Genes: ALW85_RS03635

50. Dihydrofolate reductase, EC 1.5.1.3
   7,8-Dihydrofolate + H+ + Nicotinamide adenine dinucleotide phosphate - reduced <-> Nicotinamide adenine dinucleotide phosphate + 5,6,7,8-Tetrahydrofolate  (cytosol)
   Genes: ALW85_RS02990

51. Glutamyl-tRNA synthetase, EC 6.1.1, 6.1.1.17, 6.1.1.24
   ATP + L-Glutamate + TRNA (Glu) -> AMP + L-Glutamyl-tRNA(Glu) + Diphosphate  (cytosol)
   Genes: ALW85_RS08480

52. Glutamyl-tRNA reductase, EC 1.2.1.70
   L-Glutamyl-tRNA(Glu) + H+ + Nicotinamide adenine dinucleotide phosphate - reduced -> L-Glutamate 1-semialdehyde + Nicotinamide adenine dinucleotide phosphate + TRNA (Glu)  (cytosol)
   Genes: ALW85_RS09960

53. Glutamate-1-semialdehyde aminotransferase, EC 5.4.3.8
   L-Glutamate 1-semialdehyde <-> 5-Amino-4-oxopentanoate  (cytosol)
   Genes: ALW85_RS074509

54. Porphobilinogen synthase, EC 4.2.1.24
   2 5-Amino-4-oxopentanoate -> H+ + 2 H2O + Porphobilinogen  (cytosol)
   Genes: ALW85_RS12820

55. Hydroxymethylbilane synthase, EC 2.5.1.61, 4.3.1.8
   H2O + 4 Porphobilinogen -> Hydroxymethylbilane + 4 Ammonium  (cytosol)
   Genes: ALW85_RS03105

56. Uroporphyrinogen-III synthase, EC 4.2.1.75
   Hydroxymethylbilane -> H2O + Uroporphyrinogen III  (cytosol)
   Genes: ALW85_RS03110

57. Uroporphyrinogen methyltransferase, EC 2.1.1.107
   2 S-Adenosyl-L-methionine + Uroporphyrinogen III -> 2 S-Adenosyl-L-homocysteine + Dihydrosirohydrochlorin + H+  (cytosol)
   Genes: ALW85_RS02810

58. Sirohydrochlorin dehydrogenase (NAD), EC 1.3.1.76
   Dihydrosirohydrochlorin + Nicotinamide adenine dinucleotide -> H+ + Nicotinamide adenine dinucleotide - reduced + Sirohydrochlorin  (cytosol)
   Genes: ALW85_RS02810

59. Uroporphyrinogen decarboxylase (uroporphyrinogen III), EC 4.1.1.37
   4 H+ + Uroporphyrinogen III -> 4 CO2 + Coproporphyrinogen III  (cytosol)
   Genes: ALW85_RS02350

60. Coproporphyrinogen oxidase (O2 required), EC 1.3.3.3
   O2 + Coproporphyrinogen III + 2 H+ -> 2 CO2 + 2 H2O + Protoporphyrinogen IX  (cytosol)
   Genes: ALW85_RS09770

61. Oxygen Independent coproporphyrinogen-III oxidase, EC 1.3.98.3, 1.3.99.22
   2 S-Adenosyl-L-methionine + Coproporphyrinogen III -> 2 CO2 + 2 5'-Deoxyadenosine + 2 L-Methionine + Protoporphyrinogen IX  (cytosol)
   Genes: ALW85_RS01470

62. O-Phospho-4-hydroxy-L-threonine:2-oxoglutarate aminotransferase, EC 2.6.1.52
   L-Glutamate + 2-Oxo-3-hydroxy-4-phosphobutanoate <-> 2-Oxoglutarate + O-Phospho-4-hydroxy-L-threonine  (cytosol)
   Genes: ALW85_RS01760

63. 4-Hydroxy-L-threonine synthase, EC 4.2.3, 4.2.3.1
   H2O + O-Phospho-4-hydroxy-L-threonine -> 4-Hydroxy-L-threonine + Phosphate  (cytosol)
   Genes: ALW85_RS12355

64. Adenosylcobyric acid synthase (glutamine-hydrolysing), EC 6.3.5.10
   Adenosyl cobyrinate diamide + 4 ATP + 4 L-Glutamine + 4 H2O -> Adenosyl-cobyric acid + 4 ADP + 4 L-Glutamate + 4 H+ + 4 Phosphate  (cytosol)

65. S-adenosylmethione:2-demthylmenaquinole methyltransferase (menaquinone 8), EC 2.1.1.163
   2-Demethylmenaquinol 8 + S-Adenosyl-L-methionine -> S-Adenosyl-L-homocysteine + H+ + Menaquinol 8  (cytosol)
   Genes: ALW85_RS05940

66. Aspartate 1-decarboxylase, EC 4.1.1.11, 4.1.1.15
   L-Aspartate + H+ -> Beta-Alanine + CO2  (cytosol)

67. Pantothenate synthase, EC 6.3.2.1
   Beta-Alanine + ATP + (R)-Pantoate -> AMP + H+ + (R)-Pantothenate + Diphosphate  (cytosol)
   Genes: ALW85_RS00415

68. Pantothenate kinase, EC 2.7.1.33
   ATP + (R)-Pantothenate -> D-4'-Phosphopantothenate + ADP + H+  (cytosol)
   Genes: ALW85_RS12830

69. Phosphopantothenate-cysteine ligase, EC 6.3.2.5
   D-4'-Phosphopantothenate + CTP + L-Cysteine -> N-((R)-4-Phosphopantothenoyl)-L-cysteine + CMP + H+ + Diphosphate  (cytosol)
   Genes: ALW85_RS07655

70. Phosphopantothenoylcysteine decarboxylase, EC 4.1.1.36
   N-((R)-4-Phosphopantothenoyl)-L-cysteine + H+ -> CO2 + Pantetheine 4'-phosphate  (cytosol)
   Genes: ALW85_RS07655

71. Pantetheine-phosphate adenylyltransferase, EC 2.7.7.3
   ATP + H+ + Pantetheine 4'-phosphate -> Dephospho-CoA + Diphosphate  (cytosol)
   Genes: ALW85_RS05055

72. Dephospho-CoA kinase, EC 2.7.1.24
   ATP + Dephospho-CoA -> ADP + Coenzyme A + H+  (cytosol)
   Genes: ALW85_RS03145

73. Precorrin-2 C20-methyltransferase, EC 2.1.1.151
   S-Adenosyl-L-methionine + Cobalt-precorrin-2 -> S-Adenosyl-L-homocysteine + Cobalt-precorrin 3 + H+  (cytosol)

74. Precorrin-3B C17-methyltransferase, EC 2.1.1.131
   S-Adenosyl-L-methionine + Cobalt-precorrin 3 -> S-Adenosyl-L-homocysteine + Cobalt-precorrin 4  (cytosol)

75. Precorrin-6A reductase, EC 1.3.1.54
   Cobalt-precorrin 6 + H+ + Nicotinamide adenine dinucleotide phosphate - reduced -> Cobalt-dihydro-precorrin 6 + Nicotinamide adenine dinucleotide phosphate  (cytosol)

76. 3,4-Dihydroxy-2-butanone-4-phosphate synthase, EC 4.1.99.12
   D-Ribulose 5-phosphate -> 3,4-dihydroxy-2-butanone 4-phosphate + Formate + H+  (cytosol)
   Genes: ALW85_RS13330

77. Riboflavin synthase, EC 2.5.1.78, 2.5.1.9
   4-(1-D-Ribitylamino)-5-aminouracil + 3,4-dihydroxy-2-butanone 4-phosphate -> 6,7-Dimethyl-8-(1-D-ribityl)lumazine + 2 H2O + Phosphate  (cytosol)
   Genes: G_ALW85_RS13335 or ALW85_RS13325

78. Riboflavin synthase, EC 2.5.1.9
   2 6,7-Dimethyl-8-(1-D-ribityl)lumazine -> 4-(1-D-Ribitylamino)-5-aminouracil + Riboflavin  (cytosol)
   Genes: ALW85_RS13325

79. Riboflavin kinase, EC 2.7.1.26
   ATP + Riboflavin -> ADP + FMN + H+  (cytosol)
   Genes: ALW85_RS05960

80. FMN adenylyltransferase, EC 2.7.7.2
   ATP + FMN + H+ -> Flavin adenine dinucleotide oxidized + Diphosphate  (cytosol)
   Genes: ALW85_RS05960

81. FMN reductase, EC 1.5.1.-, 1.5.1.38, 1.5.1.39
   FMN + H+ + Nicotinamide adenine dinucleotide phosphate - reduced -> Nicotinamide adenine dinucleotide phosphate + Reduced FMN  (cytosol)
   Genes: ALW85_RS05235

82. Flavin reductase, EC 1.5.1.30, 1.5.1.41
   H+ + Nicotinamide adenine dinucleotide phosphate - reduced + Riboflavin -> Nicotinamide adenine dinucleotide phosphate + Reduced riboflavin  (cytosol)
   Genes: G_ALW85_RS03125 or (G_ALW85_RS04465 and ALW85_RS04460)

83. GTP diphosphokinase, EC 2.7.6.5
   ATP + GTP -> AMP + Guanosine 3'-diphosphate 5'-triphosphate + H+  (cytosol)
   Genes: ALW85_RS01940

84. Guanosine 3'-diphosphate 5'-triphosphate 3'-diphosphatase, EC 3.1.7.2
   Guanosine 3'-diphosphate 5'-triphosphate + H2O -> GTP + Diphosphate  (cytosol)
   Genes: ALW85_RS01940

85. Hydroxymethylpyrimidine kinase (ATP), EC 2.7.1.49
   4-Amino-5-hydroxymethyl-2-methylpyrimidine + ATP -> 4-Amino-2-methyl-5-phosphomethylpyrimidine + ADP + H+  (cytosol)
   Genes: ALW85_RS07460

86. Phosphomethylpyrimidine kinase, EC 2.7.4.7
   4-Amino-2-methyl-5-phosphomethylpyrimidine + ATP -> 2-Methyl-4-amino-5-hydroxymethylpyrimidine diphosphate + ADP  (cytosol)
   Genes: ALW85_RS07460

87. 3-methyl-2-oxobutanoate hydroxymethyltransferase, EC 2.1.2.11
   3-Methyl-2-oxobutanoate + H2O + 5,10-Methylenetetrahydrofolate -> 2-Dehydropantoate + 5,6,7,8-Tetrahydrofolate  (cytosol)
   Genes: ALW85_RS00410

88. 2-dehydropantoate 2-reductase, EC 1.1.1.169
   2-Dehydropantoate + H+ + Nicotinamide adenine dinucleotide phosphate - reduced -> Nicotinamide adenine dinucleotide phosphate + (R)-Pantoate  (cytosol)
   Genes: ALW85_RS06890

89. NAD kinase, EC 2.7.1.23
   ATP + Nicotinamide adenine dinucleotide -> ADP + H+ + Nicotinamide adenine dinucleotide phosphate  (cytosol)
   Genes: ALW85_RS07730

90. L threonine phosphate decarboxylase, EC 4.1.1.81
   H+ + L-Threonine O-3-phosphate -> D-1-Aminopropan-2-ol O-phosphate + CO2  (cytosol)

91. Thiamine kinase, EC 2.7.1.89
   ATP + Thiamin -> ADP + H+ + Thiamin monophosphate  (cytosol)

92. 4-amino-2-methyl-5-phosphomethylpyrimidine synthetase
   5-amino-1-(5-phospho-D-ribosyl)imidazole + H2O + Nicotinamide adenine dinucleotide -> 4-Amino-2-methyl-5-phosphomethylpyrimidine + 2 Formate + 3 H+ + Nicotinamide adenine dinucleotide - reduced  (cytosol)
   Genes: ALW85_RS00210

93. L-aspartate oxidase
   L-Aspartate + Ubiquinone-8 -> H+ + Iminoaspartate + Ubiquinol-8  (cytosol)
   Genes: ALW85_RS09850

94. Quinolinate synthase, EC 2.5.1.72
   Dihydroxyacetone phosphate + Iminoaspartate -> 2 H2O + Phosphate + Quinolinate  (cytosol)
   Genes: ALW85_RS00380

95. Nicotinate-nucleotide diphosphorylase (carboxylating), EC 2.4.2.19
   2 H+ + 5-Phospho-alpha-D-ribose 1-diphosphate + Quinolinate -> CO2 + Nicotinate D-ribonucleotide + Diphosphate  (cytosol)
   Genes: ALW85_RS11070

96. Nicotinate-nucleotide dimethylbenzimidazole phosphoribosyltransferase, EC 2.4.2.21
   5,6-Dimethylbenzimidazole + Nicotinate D-ribonucleotide -> N1-(5-Phospho-alpha-D-ribosyl)-5,6-dimethylbenzimidazole + H+ + Nicotinate  (cytosol)

97. Alpha-ribazole 5-phosphate phosphatase, EC 3.1.3.73
   N1-(5-Phospho-alpha-D-ribosyl)-5,6-dimethylbenzimidazole + H2O -> Phosphate + N1-(alpha-D-ribosyl)-5,6-dimethylbenzimidazole  (cytosol)

98. L-aspartate oxidase
   L-Aspartate + Menaquinone 8 -> H+ + Iminoaspartate + Menaquinol 8  (cytosol)
   Genes: ALW85_RS09850

99. L-aspartate oxidase, EC 1.5.99
   L-Aspartate + Fumarate -> H+ + Iminoaspartate + Succinate  (cytosol)
   Genes: ALW85_RS09850

100. L-aspartate oxidase, EC 1.4.3.16
   O2 + L-Aspartate -> H+ + Iminoaspartate + Hydrogen peroxide  (cytosol)
   Genes: ALW85_RS09850

101. 1,4-dihydroxy-2-napthoyl-CoA thioesterase
   H2O + 1,4-dihydroxy-2-napthoyl-CoA -> Coenzyme A + H+ + 1,4-Dihydroxy-2-naphthoate  (cytosol)
   Genes: ALW85_RS01110

102. Diaminohydroxyphosphoribosylaminopryrimidine deaminase (25drapp), EC 3.5.4.26
   2 5 Diamino 6 hydroxy 4 5 phosphoribosylamino pyrimidine + H+ + H2O -> 5-Amino-6-(5'-phosphoribosylamino)uracil + Ammonium  (cytosol)
   Genes: ALW85_RS04145

103. 5-amino-6-(5-phosphoribosylamino)uracil reductase, EC 1.1.1.193
   5-Amino-6-(5'-phosphoribosylamino)uracil + H+ + Nicotinamide adenine dinucleotide phosphate - reduced -> 5-Amino-6-(5'-phosphoribitylamino)uracil + Nicotinamide adenine dinucleotide phosphate  (cytosol)
   Genes: ALW85_RS04145

104. Pyrimidine phosphatase, EC 3.1.3.-, 3.1.3.104
   5-Amino-6-(5'-phosphoribitylamino)uracil + H2O -> 4-(1-D-Ribitylamino)-5-aminouracil + Phosphate  (cytosol)
   Genes: G_ALW85_RS13325 and ALW85_RS13335

105. 3-Dimethylubiquinonol 3-methyltransferase, EC 2.1.1.64
   S-Adenosyl-L-methionine + 2-Octaprenyl-3-methyl-5-hydroxy-6-methoxy-1,4-benzoquinol -> S-Adenosyl-L-homocysteine + H+ + Ubiquinol-8  (cytosol)
   Genes: ALW85_RS13285

106. Erythrose 4-phosphate dehydrogenase, EC 1.2.1.72
   D-Erythrose 4-phosphate + H2O + Nicotinamide adenine dinucleotide <-> 2 H+ + Nicotinamide adenine dinucleotide - reduced + 4-Phospho-D-erythronate  (cytosol)
   Genes: ALW85_RS01725

107. Erythronate 4-phosphate (4per) dehydrogenase, EC 1.1.1.290
   Nicotinamide adenine dinucleotide + 4-Phospho-D-erythronate <-> H+ + Nicotinamide adenine dinucleotide - reduced + 2-Oxo-3-hydroxy-4-phosphobutanoate  (cytosol)
   Genes: G_ALW85_RS01765 or ALW85_RS08790

108. FAD reductase, EC 1.5.1.30, 1.5.1.45
   Flavin adenine dinucleotide oxidized + H+ + Nicotinamide adenine dinucleotide phosphate - reduced -> Nicotinamide adenine dinucleotide phosphate + Flavin adenine dinucleotide reduced  (cytosol)
   Genes: G_ALW85_RS04460 and ALW85_RS04465

109. Formaldehyde dehydrogenase, EC 1.1.1, 1.1.1.284
   Nicotinamide adenine dinucleotide + Hydroxymethylglutathione <-> H+ + Nicotinamide adenine dinucleotide - reduced + S-Formylglutathione  (cytosol)
   Genes: ALW85_RS04745

110. S-Formylglutathione hydralase, EC 3.1.2.12
   H2O + S-Formylglutathione -> Formate + H+ + Reduced glutathione  (cytosol)
   Genes: ALW85_RS04750

111. GDP diphosphokinase, EC 2.7.6.5
   ATP + GDP -> AMP + H+ + Guanosine 3',5'-bis(diphosphate)  (cytosol)
   Genes: ALW85_RS01940

112. Guanosine-3',5'-bis(diphosphate) 3'-diphosphatase, EC 3.1.7.2
   H2O + Guanosine 3',5'-bis(diphosphate) -> GDP + Diphosphate  (cytosol)
   Genes: ALW85_RS01940

113. Glutathione synthetase, EC 6.3.2.3
   ATP + Glycine + Gamma-L-Glutamyl-L-cysteine -> ADP + H+ + Phosphate + Reduced glutathione  (cytosol)
   Genes: ALW85_RS06740

114. ISC [2Fe-2S] Transfer
   4 H+ + IscU with bound [2Fe-2S] cluster -> [2Fe-2S] iron-sulfur cluster + IscU scaffold protein  (cytosol)
   Genes: G_ALW85_RS07590 and ALW85_RS07565

115. ISC [4Fe-4S] Transfer
   4 H+ + IscU with bound [4Fe-4S] cluster -> IscU scaffold protein + [4Fe-4S] iron-sulfur cluster  (cytosol)
   Genes: G_ALW85_RS07590 and ALW85_RS07565

116. Lipoyl(octanoyl) transferase
   H+ + Octanoyl-ACP (n-C8:0ACP) -> Acyl carrier protein + Octanoate (protein bound)  (cytosol)
   Genes: ALW85_RS07780

117. Molybdopterin synthase sulfurylase
   ATP + H+ + MoaD Protein with carboxylate -> Diphosphate + MoaD Protein with bound AMP  (cytosol)
   Genes: ALW85_RS12270

118. NAD diphosphatase, EC 3.6.1.22, 3.6.1.9
   H2O + Nicotinamide adenine dinucleotide -> AMP + 2 H+ + NMN  (cytosol)
   Genes: ALW85_RS09125

119. Nicotinamide-nucleotide amidase, EC 3.5.1.42
   H2O + NMN -> Ammonium + Nicotinate D-ribonucleotide  (cytosol)
   Genes: ALW85_RS13355

120. 2-Octaprenyl-6-methoxy-benzoquinol methylase, EC 2.1.1.201
   S-Adenosyl-L-methionine + 2-Octaprenyl-6-methoxy-1,4-benzoquinol -> S-Adenosyl-L-homocysteine + H+ + 2-Octaprenyl-3-methyl-6-methoxy- 1,4-benzoquinol  (cytosol)
   Genes: ALW85_RS05940

121. Tyrosine lyase, EC 4.1.99.19
   S-Adenosyl-L-methionine + Nicotinamide adenine dinucleotide phosphate - reduced + L-Tyrosine -> 5'-Deoxyadenosine + H+ + L-Methionine + Nicotinamide adenine dinucleotide phosphate + Dehydroglycine + P-Cresol  (cytosol)
   Genes: ALW85_RS01500

122. Acyl-carrier protein synthase, EC 2.7.8.7
   Coenzyme A + Apoprotein -> Acyl carrier protein + H+ + Adenosine 3',5'-bisphosphate  (cytosol)
   Genes: ALW85_RS12105

123. NAD synthase (nh3), EC 6.3.1.5, 6.3.5.1
   ATP + Deamino-NAD+ + Ammonium -> AMP + H+ + Nicotinamide adenine dinucleotide + Diphosphate  (cytosol)
   Genes: ALW85_RS09870

124. GTP cyclohydrolase I, EC 3.5.4.16
   GTP + H2O -> Formate + H+ + 2-Amino-4-hydroxy-6-(erythro-1,2,3-trihydroxypropyl)dihydropteridine triphosphate  (cytosol)
   Genes: ALW85_RS06040

125. Dihydroneopterin triphosphate pyrophosphatase, EC 3.6.1.67
   H2O + 2-Amino-4-hydroxy-6-(erythro-1,2,3-trihydroxypropyl)dihydropteridine triphosphate -> H+ + Diphosphate + Dihydroneopterin monophosphate  (cytosol)
   Genes: G_ALW85_RS11770 or ALW85_RS11575

126. Dihydroneopterin monophosphate dephosphorylase, EC 3.6.1, 3.6.1.-
   H2O + Dihydroneopterin monophosphate -> Dihydroneopterin + Phosphate  (cytosol)
   Genes: ALW85_RS06855

127. Dihydroneopterin aldolase reversible, EC 4.1.2.25
   Dihydroneopterin <-> 2 Amino 4 hydroxy 6 hydroxymethyl 7 8 dihydropteridine + Glycolaldehyde  (cytosol)
   Genes: ALW85_RS01155

128. 6-hydroxymethyl-dihydropterin pyrophosphokinase, EC 2.7.6.3
   2 Amino 4 hydroxy 6 hydroxymethyl 7 8 dihydropteridine + ATP -> 2 Amino 4 hydroxy 6 hydroxymethyl 7 8 dihydropteridine diphosphate + AMP + H+  (cytosol)
   Genes: ALW85_RS00400

129. Malonyl-CoA methyltransferase
   S-Adenosyl-L-methionine + Malonyl CoA -> S-Adenosyl-L-homocysteine + Malonyl-CoA methyl ester  (cytosol)
   Genes: ALW85_RS11985

130. 3-Oxo-glutaryl-[ACP] methyl ester synthase
   H+ + Malonyl-[acyl-carrier protein] + Malonyl-CoA methyl ester -> CO2 + Coenzyme A + 3-Oxo-glutaryl-[acyl-carrier protein] methyl ester  (cytosol)
   Genes: ALW85_RS08590

131. 3-Oxo-glutaryl-[ACP] methyl ester reductase
   H+ + Nicotinamide adenine dinucleotide phosphate - reduced + 3-Oxo-glutaryl-[acyl-carrier protein] methyl ester -> Nicotinamide adenine dinucleotide phosphate + 3-Hydroxyglutaryl-[acyl-carrier protein] methyl ester  (cytosol)
   Genes: ALW85_RS08600

132. 3-Oxo-glutaryl-[ACP] methyl ester dehydratase, EC 4.2.1.59
   3-Hydroxyglutaryl-[acyl-carrier protein] methyl ester -> H2O + Enoylglutaryl-[acyl-carrier protein] methyl ester  (cytosol)
   Genes: ALW85_RS08890

133. Enoylglutaryl-[ACP] methyl ester reductase, EC 1.3.1.10
   H+ + Nicotinamide adenine dinucleotide phosphate - reduced + Enoylglutaryl-[acyl-carrier protein] methyl ester -> Nicotinamide adenine dinucleotide phosphate + Glutaryl-[acyl-carrier protein] methyl ester  (cytosol)
   Genes: ALW85_RS11515

134. 3-Oxo-pimeloyl-[ACP] methyl ester synthase
   H+ + Malonyl-[acyl-carrier protein] + Glutaryl-[acyl-carrier protein] methyl ester -> Acyl carrier protein + CO2 + 3-Oxo-pimeloyl-[acyl-carrier protein] methyl ester  (cytosol)
   Genes: ALW85_RS08610

135. 3-Oxo-pimeloyl-[ACP] methyl ester reductase
   H+ + Nicotinamide adenine dinucleotide phosphate - reduced + 3-Oxo-pimeloyl-[acyl-carrier protein] methyl ester -> Nicotinamide adenine dinucleotide phosphate + 3-Hydroxypimeloyl-[acyl-carrier protein] methyl ester  (cytosol)
   Genes: ALW85_RS08600

136. 3-Oxo-pimeloyl-[ACP] methyl ester dehydratase, EC 4.2.1.59
   3-Hydroxypimeloyl-[acyl-carrier protein] methyl ester -> H2O + Enoylpimeloyl-[acyl-carrier protein] methyl ester  (cytosol)
   Genes: ALW85_RS08890

137. Enoylpimeloyl-[ACP] methyl ester reductase, EC 1.3.1.10
   H+ + Nicotinamide adenine dinucleotide phosphate - reduced + Enoylpimeloyl-[acyl-carrier protein] methyl ester -> Nicotinamide adenine dinucleotide phosphate + Pimeloyl-[acyl-carrier protein] methyl ester  (cytosol)
   Genes: ALW85_RS11515

138. Pimeloyl-[ACP] methyl ester esterase, EC 3.1.1.85
   H2O + Pimeloyl-[acyl-carrier protein] methyl ester -> Pimeloyl-[acyl-carrier protein] + Methanol  (cytosol)
   Genes: ALW85_RS11990

Genes: ALW85_RS12355, G_ALW85_RS00085, ALW85_RS11225, ALW85_RS05940, ALW85_RS04145, G_ALW85_RS01035, ALW85_RS01040, ALW85_RS01045, ALW85_RS01050, ALW85_RS01055, ALW85_RS01060, ALW85_RS01065, ALW85_RS01070, ALW85_RS01075, ALW85_RS13330, ALW85_RS02990, ALW85_RS03635, ALW85_RS02795, ALW85_RS06025, ALW85_RS03400, ALW85_RS03145, ALW85_RS06890, ALW85_RS08910, ALW85_RS06030, ALW85_RS05960, ALW85_RS074509, ALW85_RS09960, ALW85_RS08480, ALW85_RS01940, ALW85_RS03105, ALW85_RS07460, ALW85_RS00780, ALW85_RS07340, ALW85_RS07395, ALW85_RS00410, ALW85_RS07730, ALW85_RS11070, ALW85_RS09965, ALW85_RS00415, ALW85_RS12830, ALW85_RS12820, ALW85_RS07655, ALW85_RS05055, ALW85_RS00380, G_ALW85_RS13335, ALW85_RS13325, ALW85_RS13345, ALW85_RS07455, ALW85_RS08920, ALW85_RS02810, ALW85_RS03110, ALW85_RS07500, ALW85_RS00210, ALW85_RS11995, ALW85_RS09850, ALW85_RS12000, ALW85_RS03325, ALW85_RS09770, ALW85_RS11980, ALW85_RS01110, ALW85_RS13285, ALW85_RS01725, ALW85_RS11515, G_ALW85_RS04460, ALW85_RS04465, ALW85_RS04745, ALW85_RS07720, G_ALW85_RS03125, G_ALW85_RS04465, ALW85_RS04460, ALW85_RS05235, ALW85_RS06740, ALW85_RS09580, ALW85_RS00400, G_ALW85_RS07590, ALW85_RS07565, ALW85_RS07780, ALW85_RS07785, ALW85_RS12270, ALW85_RS09125, ALW85_RS13355, ALW85_RS08890, ALW85_RS08600, ALW85_RS08590, ALW85_RS01760, ALW85_RS09585, G_ALW85_RS12110, ALW85_RS04615, ALW85_RS11990, G_ALW85_RS07585, ALW85_RS07580, ALW85_RS07575, ALW85_RS03020, G_ALW85_RS03020, ALW85_RS07585, G_ALW85_RS07570, ALW85_RS04750, G_ALW85_RS00905, ALW85_RS01500, ALW85_RS02350, ALW85_RS12105, ALW85_RS01470, G_ALW85_RS11770, ALW85_RS11575, ALW85_RS09870, ALW85_RS09735, ALW85_RS00905, ALW85_RS09575, ALW85_RS01155, ALW85_RS06855, ALW85_RS06040, G_ALW85_RS13325, ALW85_RS13335, ALW85_RS00145, ALW85_RS08610, ALW85_RS11985, ALW85_RS06370, G_ALW85_RS01765, ALW85_RS08790